butachlor degradation in Roseicyclus elongatus
Subsystem of Roseibacterium-elongatum (paromita98/RECONSTRUCTION-OF-GENOME-SCALE-METABOLIC-MODEL), a genome-scale metabolic model of Roseicyclus elongatus. It holds 3 reactions.

- H2O + Chloroacetic acid <=> H+ + Glycolate + Cl- in the cytosol. Chloroacetic acid halidohydrolase (EC 3.8.1.2), no gene assigned.
- H+ + Glycolate + F- <=> H2O + HFA in the cytosol. rxn02050 (EC 3.8.1.3), no gene assigned.
- H2O + Haloacetate <=> H+ + Glycolate + Halide in the cytosol. Haloacetate halidohydrolase (EC 3.8.1.3), no gene assigned.